Sphingolipid metabolism in Escherichia coli KTE33
Subsystem of AGORA2 Escherichia coli KTE33, a genome-scale metabolic model of Escherichia coli KTE33, version 2.01. It holds 13 reactions and 10 genes.

1. N-Acetyl-D-galactosaminyl-(N-acetylneuraminyl)-D-galactosyl-D-glucosylceramide Hydrolase (AGAGGCERH)
   N-Acetyl-D-galactosaminyl-1,4-beta-N-acetylneuraminyl-2,3-alpha-D- galactosyl-1,4-beta-D-glucosylceramide + Water <=> N-acetylneuraminate + GA2  (cytosol)
   Genes: WP_000871476.1

2. (N-Acetylneuraminyl)-D-galactosyl-D-glucosylceramide hydrolase (DGALGCH)
   beta-D-Galactosyl-1,4-beta-D-glucosylceramide + N-acetylneuraminate <=> alpha-N-acetylneuraminosyl-(2->3)-beta-D-galactosyl-(1->4)-beta-D-glucosylceramide(1-) + Water  (cytosol)
   Genes: WP_000871476.1

3. beta-D-Galactosyl-1,4-beta-D-glucosylceramide galactohydrolase (BGBGCGH)
   beta-D-Galactosyl-1,4-beta-D-glucosylceramide + Water <=> D-Galactose + D-glucosyl-N-acylsphingosine  (cytosol)
   Genes: WP_016159007.1 or WP_016159220.1 or WEW_RS11045 or WEW_RS08855

4. beta-D-Galactosyl-1,4-beta-D-glucosylceramide galactohydrolase (BGSLGCGH)
   beta-D-Galactosyl-1,4-beta-D-glucosylceramide + Water <=> beta D-Galactose + D-glucosyl-N-acylsphingosine  (cytosol)
   Genes: WEW_RS11045 or WEW_RS08855 or WP_016159220.1 or WP_016159007.1

5. Phosphatidate Phosphatase (HMR_0767), EC 3.1.3.4
   ceramide 1-phosphate(2-) + Water => N-acylsphingosine + hydrogenphosphate  (cytosol)
   Genes: WP_000138761.1

6. Sphingomyelin Synthase (Homo Sapiens) (SMS)
   N-acylsphingosine + Phosphatidylcholine => diglyceride + sphingomyelin betaine  (cytosol)
   Genes: WP_000461645.1

7. Sphingomyelin Phosphodiesterase (HMR_0795), EC 3.1.4.12
   Water + sphingomyelin betaine => choline phosphate(1-) + N-acylsphingosine + proton  (cytosol)
   Genes: WEW_RS00760

8. S-Adenosyl-L-Methionine:Phosphodimethylethanolamine N-Methyltransferase (r0789), EC 2.1.1.103
   Phosphodimethylethanolamine + S-Adenosyl-L-methionine <=> S-Adenosyl-L-homocysteine + choline phosphate(1-)  (cytosol)
   Genes: WP_016158859.1

9. S-Adenosyl-L-Methionine:Methylethanolamine Phosphate N-Methyltransferase (r0788), EC 2.1.1.103
   N-methylethanolaminium phosphate(1-) + S-Adenosyl-L-methionine <=> Phosphodimethylethanolamine + S-Adenosyl-L-homocysteine + 2 proton  (cytosol)
   Genes: WP_016158859.1

10. Phosphatidate Phosphatase (HMR_0775), EC 3.1.3.4
   Water + sphingosine 1-phosphate(1-) => hydrogenphosphate + sphingosine(1+)  (cytosol)
   Genes: WP_000138761.1

11. Sialidase, Cytosol (Neu2) (NEU21)
   N-acetylneuraminosyl-D-galactosyl-N-acetyl-D-galactosaminyl-(N-acetylneuraminosyl)-D-galactosyl-D-glucosylceramide dianion + Water => N-acetylneuraminate + ganglioside GM1  (cytosol)
   Genes: WP_000871476.1

12. Serine C-Palmitoyltransferase (SERPT), EC 2.3.1.50
   proton + Palmitoyl-CoA (n-C16:0CoA) + L-serine => (2S)-1-hydroxy-3-oxooctadecan-2-aminium + Carbon dioxide + Coenzyme A  (cytosol)
   Genes: WP_016158817.1

13. 3-Sn-Phosphatidate Phosphohydrolase Sphingolipid Metabolism (r0787), EC 3.1.3.4
   Water + (2S,3R)-2-azaniumyl-3-hydroxyoctadecyl phosphate => hydrogenphosphate + sphinganine(1+)  (cytosol)
   Genes: WP_000138761.1